Pathway: Quorum sensing - Clostridium botulinum B Eklund 17B (NRP)
KEGG pathway cbk02024
Organism: Clostridium botulinum B Eklund 17B (NRP) (Prokaryotes > Bacteria > Clostridia > Clostridium)
The steps and any description are KEGG's general ones. This genome's genes are matched to them by orthology.
Class: Cellular Processes > Cellular community - prokaryotes

[Interactions and regulation (reference wiring, genes placed by orthology)]
* Oxygen activates CLL_A0088 [ciaH].
* CLL_A0088 [ciaH] activates CLL_A0087 [ciaR] by phosphorylation.
* luxS is linked to R-THMF (relation type not given).
* CLL_A0739 [agrB] is linked to CLL_A0742 [agrC] via GBAP.
* CLL_A2206 [nisK] activates CLL_A2207 [nisR] by phosphorylation.
* CLL_A2207 [nisR] induces expression of CLL_A2206 [nisK], CLL_A2207 [nisR], CLL_A2211 [nisF], CLL_A2210 [nisE] and CLL_A2209 [nisG].

[Genes]
* luxS (CLL_A3319): S-ribosylhomocysteinase LuxS [K07173; EC 4.4.1.21]
* luxS (CLL_A2855): S-ribosylhomocysteinase LuxS [K07173; EC 4.4.1.21]
* hfq (CLL_A1816): RNA chaperone Hfq [K03666]
* CLL_A0982: KDP operon transcriptional regulatory protein KdpE [K07667]
* CLL_A0705: CRP [K10914]
* CLL_A3043: transcriptional regulator, Crp/Fnr family [K10914]
* ribD (CLL_A1295): riboflavin biosynthesis protein RibD [K11752; EC 3.5.4.26, 1.1.1.193]
* CLL_A3555: putative membrane protein [K09936]
* CLL_A1558: hypothetical Membrane Spanning Protein [K09936]
* CLL_A0739: accessory gene regulator protein B [K07813]
* CLL_A0742: two-component sensor histidine kinase [K07706; EC 2.7.13.3]
* CLL_A2808: tetanolysin O [K11031]
* CLL_A0088: sensor histidine kinase [K14982; EC 2.7.13.3]
* CLL_A0087: DNA-binding response regulator [K14983]
* CLL_A2488: oligopeptide-binding protein OppA [K15580]
* oppA (CLL_A2494): oligopeptide ABC transporter, periplasmic oligopeptide-binding protein [K15580]
* CLL_A0414: putative extracellular solute-binding protein [K15580]
* CLL_A2492: oligopeptide transport system permease protein OppB [K15581]
* CLL_A2491: oligopeptide transport system permease protein OppC [K15582]
* CLL_A2490: oligopeptide transport ATP-binding protein OppD [K15583]
* CLL_A2489: oligopeptide transport ATP-binding protein AppF [K10823]
* CLL_A3602: putative sporulation protein/membrane protein insertase, OxaA family [K03217]
* CLL_A1028: protein export protein SecD [K12257]
* secE (CLL_A0225): preprotein translocase, SecE subunit [K03073]
* secG (CLL_A3053): preprotein translocase, SecG subunit [K03075]
* CLL_A0258: preprotein translocase, SecY subunit [K03076]
* yajC (CLL_A1026): preprotein translocase, YajC subunit [K03210]
* secA (CLL_A0520): preprotein translocase, SecA subunit [K03070; EC 7.4.2.8]
* ftsY (CLL_A1243): signal recognition particle-docking protein FtsY [K03110]
* ffh (CLL_A1245): signal recognition particle protein [K03106; EC 3.6.5.4]
* spo0A (CLL_A2395): sporulation transcription factor Spo0A [K07699]
* CLL_A2118: phospholipase C zinc-binding [K01114; EC 3.1.4.3]
* CLL_A2206: putative lantibiotic biosynthesis sensor histidine kinase [K20487; EC 2.7.13.3]
* CLL_A2207: putative lantibiotic biosynthesis regulatory protein [K20488]
* CLL_A2211: antibiotic ABC transporter, ATP-binding protein [K20490]
* CLL_A2210: putative lantibiotic ABC transporter, permease protein [K20491]
* CLL_A2209: putative lantibiotic ABC transporter, permease protein [K20492]
